One subsystem of curated_model_2017_09_19_15:20:31 (gulermalaria/iPfal17_curation), a genome-scale metabolic model of an organism or community that the file does not name: 10 reactions and 9 genes.
The model file names no subsystems; reactions are grouped by the subsystem or pathway that their identifiers have in BiGG, VMH, KEGG or MetaCyc, so a group may be only a fragment of its pathway.

- ATP + Glycerol => ADP + Glycerol 3 phosphate + H in the cytoplasm. glycerol kinase (EC 2.7.1.30), encoded by PF13_0269.
- D Glucose 1 phosphate <=> D Glucose 6 phosphate in the cytoplasm. Phosphoglucomutase (EC 5.4.2.2, 5.4.2.5, 5.4.2.8), encoded by PF10_0122.
- ATP + D_Fructose => ADP + D Fructose 6 phosphate + H in the cytoplasm. hexokinase (EC 2.7.1.1, 2.7.1.4), encoded by PFF1155w.
- D Mannose 6 phosphate <=> D Fructose 6 phosphate in the cytoplasm. Mannose-6-phosphate isomerase (EC 5.3.1.8), encoded by MAL8P1_156.
- D Mannose 1 phosphate <=> D Mannose 6 phosphate in the cytoplasm. Phosphomannomutase (EC 5.4.2.8), encoded by PF10_0169.
- 2 Deoxy D ribose 5 phosphate => Acetaldehyde + Glyceraldehyde 3 phosphate in the cytoplasm. Deoxyribose-phosphate aldolase (EC 4.1.2.4), encoded by PF10_0210.
- ATP + alpha D Ribose 1 phosphate => ADP + H + D Ribose 1 5 bisphosphate in the cytoplasm. Ribose 1-phosphokinase, no gene assigned.
- ATP + D_Gluconate => 6 Phospho D gluconate + ADP + H in the cytoplasm. gluconokinase (EC 2.7.1.12), encoded by PF13_0269.
- Acetate + ATP + Coenzyme_A => Acetyl_CoA + ADP + Phosphate in the cytoplasm. Acetate-CoA ligase (ADP-forming) (EC 6.2.1.13), encoded by PF14_0357.
- ATP + D Tagatose 6 phosphate => ADP + H + D Tagatose 1 6 biphosphate in the cytoplasm. Phosphofructokinase (EC 2.7.1.11, 2.7.1.144, 2.7.1.56), encoded by PF11_0294 or PFI0755c.

Genes: PF13_0269, PF10_0122, PFF1155w, MAL8P1_156, PF10_0169, PF10_0210, PF14_0357, PF11_0294, PFI0755c

Subsystem: Alternate Carbon Metabolism